Cardiolipin Biosynthesis CL(18:1(9Z)/16:1(9Z)/22:5(7Z,10Z,13Z,16Z,19Z)/18:1(11Z)) (SMP0079143, PW080159)

Organism: Bos taurus
Category: Metabolic
Propagated by homology from PW029822

Description:
Cardiolipin (CL) is an important component of the inner mitochondrial membrane where it constitutes about 20% of the total lipid composition. It is essential for the optimal function of numerous enzymes that are involved in mitochondrial energy metabolism. (Wikipedia) Cardiolipin biosynthesis occurs mainly in the mitochondria, but there also exists an alternative synthesis route for CDP-diacylglycerol that takes place in the endoplasmic reticulum. This second route may supplement this pathway. All membrane-localized enzymes are coloured dark green in the image. First, dihydroxyacetone phosphate (or glycerone phosphate) from glycolysis is used by the cytosolic enzyme glycerol-3-phosphate dehydrogenase [NAD(+)] to synthesize sn-glycerol 3-phosphate. Second, the mitochondrial outer membrane enzyme glycerol-3-phosphate acyltransferase esterifies an acyl-group to the sn-1 position of sn-glycerol 3-phosphate to form 1-acyl-sn-glycerol 3-phosphate (lysophosphatidic acid or LPA). Third, the enzyme 1-acyl-sn-glycerol-3-phosphate acyltransferase converts LPA into phosphatidic acid (PA or 1,2-diacyl-sn-glycerol 3-phosphate) by esterifying an acyl-group to the sn-2 position of the glycerol backbone. PA is then transferred to the inner mitochondrial membrane to continue cardiolipin synthesis. Fourth, magnesium-dependent phosphatidate cytidylyltransferase catalyzes the conversion of PA into CDP-diacylglycerol. Fifth, CDP-diacylglycerol--glycerol-3-phosphate 3-phosphatidyltransferase synthesizes phosphatidylglycerophosphate (PGP). Sixth, phosphatidylglycerophosphatase and protein-tyrosine phosphatase dephosphorylates PGP to form phosphatidylglycerol (PG). Last, cardiolipin synthase catalyzes the synthesis of cardiolipin by transferring a phosphatidyl group from a second CDP-diacylglycerol to PG. It requires a divalent metal cation cofactor.

Steps:
1. NADH + Dihydroxyacetone phosphate + Hydrogen Ion => NAD + Glycerol 3-phosphate; catalyst: Glycerol-3-phosphate dehydrogenase [NAD(+)], cytoplasmic (GPD1)
2. Oleoyl-CoA + Glycerol 3-phosphate => Coenzyme A + LPA(18:1(9Z)/0:0); catalyst: Dihydroxyacetone phosphate acyltransferase (GNPAT)
3. LPA(18:1(9Z)/0:0) + Palmitoleyl-CoA => Coenzyme A + PA(18:1(9Z)/16:1(9Z)); catalyst: 1-acyl-sn-glycerol-3-phosphate acyltransferase delta (AGPAT4)
4. Transport: PA(18:1(9Z)/16:1(9Z)) [Mitochondrial Outer Membrane] => PA(18:1(9Z)/16:1(9Z)) [Mitochondrial Inner Membrane]
5. PA(18:1(9Z)/16:1(9Z)) + Cytidine triphosphate => CDP-DG(18:1(9Z)/16:1(9Z)) + Pyrophosphate; catalyst: Phosphatidate cytidylyltransferase 2 (CDS2); EC 2.7.7.41
6. CDP-DG(18:1(9Z)/16:1(9Z)) + Glycerol 3-phosphate => Cytidine monophosphate + PGP(18:1(9Z)/16:1(9Z)); catalyst: CDP-diacylglycerol--glycerol-3-phosphate 3-phosphatidyltransferase, mitochondrial (PGS1); EC 2.7.8.5
7. PGP(18:1(9Z)/16:1(9Z)) + Water => PG(18:1(9Z)/16:1(9Z)) + Phosphate; catalyst: Protein tyrosine phosphatase, mitochondrial 1 (PTPMT1)
8. CDP-DG(22:5(7Z,10Z,13Z,16Z,19Z)/18:1(11Z)) + PG(18:1(9Z)/16:1(9Z)) => Cytidine monophosphate + CL(18:1(9Z)/16:1(9Z)/22:5(7Z,10Z,13Z,16Z,19Z)/18:1(11Z)); catalyst: CRLS1 protein (CRLS1)

Linked pathways:
Glycolysis via Dihydroxyacetone phosphate

Proteins:
Glycerol-3-phosphate dehydrogenase [NAD(+)], cytoplasmic (GPD1, Q5EA88); Phosphatidate cytidylyltransferase 2 (CDS2, A0JNC1); Dihydroxyacetone phosphate acyltransferase (GNPAT, A4IF87); CDP-diacylglycerol--glycerol-3-phosphate 3-phosphatidyltransferase, mitochondrial (PGS1, Q2KJ28); CRLS1 protein (CRLS1, A5PJS7); Protein tyrosine phosphatase, mitochondrial 1 (PTPMT1, Q2NKZ7); 1-acyl-sn-glycerol-3-phosphate acyltransferase delta (AGPAT4, Q5E9R2)

Metabolites:
CDP-DG(18:1(9Z)/16:1(9Z)); CDP-DG(22:5(7Z,10Z,13Z,16Z,19Z)/18:1(11Z)); CL(18:1(9Z)/16:1(9Z)/22:5(7Z,10Z,13Z,16Z,19Z)/18:1(11Z)); Coenzyme A; Cytidine monophosphate; Cytidine triphosphate; Dihydroxyacetone phosphate; Glycerol 3-phosphate; Hydrogen Ion; LPA(18:1(9Z)/0:0); NAD; NADH; Oleoyl-CoA; PA(18:1(9Z)/16:1(9Z)); PG(18:1(9Z)/16:1(9Z)); PGP(18:1(9Z)/16:1(9Z)); Palmitoleyl-CoA; Phosphate; Pyrophosphate; Water

References:
PMID 22409430